Bile acid metabolism in Lachnospiraceae bacterium 3 1 46FAA
Subsystem of AGORA2 Lachnospiraceae bacterium 3 1 46FAA, a genome-scale metabolic model of Lachnospiraceae bacterium 3 1 46FAA, version 2.01. It holds 4 reactions and 1 gene.
Reactions are grouped by the subsystem they have in other AGORA2 strains.

1. Glycochenodeoxycholate hydrolysis by bile salt hydrolase (EC 3.5.1.24)
   glycochenodeoxycholate + Water => chenodeoxycholate + Glycine + proton  (extracellular)
   Genes: 665950.3.1346_18.peg

2. Glycocholate hydrolysis by bile salt hydrolase (EC 3.5.1.24)
   glycocholate + Water => Cholate + Glycine + proton  (extracellular)
   Genes: 665950.3.1346_18.peg

3. Taurochenodeoxycholate hydrolysis by bile salt hydrolase (EC 3.5.1.24, EC 3.5.1.74)
   Water + taurochenodeoxycholate => chenodeoxycholate + proton + Taurine  (extracellular)
   Genes: 665950.3.1346_18.peg

4. Taurocholate hydrolysis by bile salt hydrolase (EC 3.5.1.24)
   Water + taurocholate => Cholate + proton + Taurine  (extracellular)
   Genes: 665950.3.1346_18.peg